One subsystem of 1950508.0 (lanl/friendlyNets), a genome-scale metabolic model of Bacteroidales bacterium UBA3742: 13 reactions and 11 genes.
The model file names no subsystems; reactions are grouped by the subsystem or pathway that their identifiers have in BiGG, VMH, KEGG or MetaCyc, so a group may be only a fragment of its pathway.

1. 5,6,7,8-tetrahydrobiopterin:NAD+ oxidoreductase, EC 1.5.1.34, 1.6.99.7
   Dihydrobiopterin + NADH + H+ ⇌ Tetrahydrobiopterin + NAD  (cytosol)
   Genes: MDA3823932.1

2. 5,6,7,8-tetrahydrobiopterin:NADP+ oxidoreductase, EC 1.5.1.34
   NADPH + H+ + Dihydrobiopterin ⇌ NADP + Tetrahydrobiopterin  (cytosol)
   Genes: MDA3823932.1

3. chorismate:L-glutamine aminotransferase, EC 2.6.1.85
   L-Glutamine + Chorismate ⇌ ADC + L-Glutamate  (cytosol)
   Genes: MDA3824210.1

4. GTP 8,9-hydrolase, EC 3.5.4.16
   H2O + GTP → Formamidopyrimidine nucleoside triphosphate  (cytosol)
   Genes: MDA3822970.1

5. formamidopyrimidine nucleoside triphosphate amidohydrolase, EC 3.5.4.16
   Formamidopyrimidine nucleoside triphosphate + H2O ⇌ 2,5-Diaminopyrimidine nucleoside triphosphate + Formate + H+  (cytosol)
   Genes: MDA3822970.1

6. 2,5-Diaminopyrimidine nucleoside triphosphate mutase, EC 3.5.4.16
   2,5-Diaminopyrimidine nucleoside triphosphate ⇌ 2,5-Diamino-6-(5'-triphosphoryl-3',4'-trihydroxy-2'-oxopentyl)- amino-4-oxopyrimidine  (cytosol)
   Genes: MDA3822970.1 or MDA3822086.1

7. 2-Amino-4-hydroxy-6-(erythro-1,2,3-trihydroxypropyl) dihydropteridine triphosphate hydrolase, EC 3.5.4.16
   2,5-Diamino-6-(5'-triphosphoryl-3',4'-trihydroxy-2'-oxopentyl)- amino-4-oxopyrimidine → 7,8-Dihydroneopterin 3'-triphosphate + H2O  (cytosol)
   Genes: MDA3822970.1 or MDA3823194.1

8. 2-amino-4-hydroxy-6-(erythro-1,2,3-trihydroxypropyl) dihydropteridine triphosphate lyase, EC 4.2.3.12
   7,8-Dihydroneopterin 3'-triphosphate ⇌ 6-Pyruvoyltetrahydropterin + Triphosphate  (cytosol)
   Genes: MDA3822946.1

9. 2-Amino-4-hydroxy-6-(erythro-1,2,3-trihydroxypropyl) dihydropteridine triphosphate phosphohydrolase (alkaline optimum), EC 3.1.3.1
   3 H2O + 7,8-Dihydroneopterin 3'-triphosphate → 3 Phosphate + 3 H+ + Dihydroneopterin  (cytosol)
   Genes: MDA3821247.1 or MDA3823014.1

10. 2-amino-4-hydroxy-6-(D-erythro-1,2,3-trihydroxypropyl)-7,8-dihydropteridine glycolaldehyde-lyase, EC 4.1.2.25
   Dihydroneopterin ⇌ Glycolaldehyde + 6-hydroxymethyl dihydropterin  (cytosol)
   Genes: MDA3821594.1

11. ATP:2-amino-4-hydroxy-6-hydroxymethyl-7,8-dihydropteridine 6'-pyrophosphotransferase, EC 2.7.6.3
   ATP + 6-hydroxymethyl dihydropterin → AMP + H+ + 2-Amino-4-hydroxy-6-hydroxymethyl-7-8-dihydropteridinediphosphate  (cytosol)
   Genes: MDA3822023.1

12. 2-amino-4-hydroxy-6-hydroxymethyl-7,8-dihydropteridine-diphosphate:4-aminobenzoate 2-amino-4-hydroxydihydropteridine-6-methenyltransferase, EC 2.5.1.15
   ABEE + 2-Amino-4-hydroxy-6-hydroxymethyl-7-8-dihydropteridinediphosphate → PPi + H+ + Dihydropteroate  (cytosol)
   Genes: MDA3822023.1 or MDA3822858.1

13. 2-amino-4-hydroxy-6-hydroxymethyl-7,8-dihydropteridine:4-aminobenzoate 2-amino-4-hydroxydihydropteridine-6-methenyltransferase, EC 2.5.1.15
   ABEE + 6-hydroxymethyl dihydropterin ⇌ H2O + Dihydropteroate  (cytosol)
   Genes: MDA3822023.1 or MDA3822858.1

Genes: MDA3822023.1, MDA3822858.1, MDA3821594.1, MDA3822970.1, MDA3823194.1, MDA3822086.1, MDA3822946.1, MDA3821247.1, MDA3823014.1, MDA3823932.1, MDA3824210.1

Subsystem: Folate biosynthesis